B3R18 (sirno/niche_expansion_data): Glutamate metabolism
Organism: an organism or community that the file does not name
6 reactions and 10 genes.
The model file names no subsystems; reactions are grouped by the subsystem or pathway that their identifiers have in BiGG, VMH, KEGG or MetaCyc, so a group may be only a fragment of its pathway.

- L-Glutamine + H2O => L-Glutamate + Ammonium in the periplasm. Glutaminase (EC 6.3.5.5), encoded by SEED_fig_6666666_289155_peg_345.
- ATP + L-Glutamate + Ammonium => ADP + L-Glutamine + H+ + Phosphate in the cytosol. Glutamine synthetase (EC 6.3.1.2), encoded by SEED_fig_6666666_289155_peg_3797 or SEED_fig_6666666_289155_peg_3798.
- 2-Oxoglutarate + L-Glutamine + H+ + NADH => 2 L-Glutamate + NAD+ in the cytosol. Glutamate synthase  NADH2 (EC 1.4.1.14), encoded by SEED_fig_6666666_289155_peg_1439 or SEED_fig_6666666_289155_peg_1687 or SEED_fig_6666666_289155_peg_3552.
- L-Glutamate + H2O + NAD+ => 2-Oxoglutarate + H+ + NADH + Ammonium in the cytosol. Glutamate dehydrogenase  NAD (EC 1.4.1.4), encoded by SEED_fig_6666666_289155_peg_2078 or SEED_fig_6666666_289155_peg_3549.
- L-Glutamate + H2O + NADP+ <=> 2-Oxoglutarate + H+ + NADPH + Ammonium in the cytosol. Glutamate dehydrogenase (NADP) (EC 1.4.1.4), encoded by SEED_fig_6666666_289155_peg_1218 or SEED_fig_6666666_289155_peg_3549.
- 2-Oxoglutarate + L-Glutamine + H+ + NADPH => 2 L-Glutamate + NADP+ in the cytosol. Glutamate synthase (NADPH) (EC 1.4.1.13), encoded by SEED_fig_6666666_289155_peg_3551 or (SEED_fig_6666666_289155_peg_3551 and SEED_fig_6666666_289155_peg_3552).